# Cardiolipin Biosynthesis CL(i-13:0/i-20:0/18:2(9Z,11Z)/a-17:0) (SMP0059505, PW060444)

Organism: Homo sapiens
Category: Metabolite Pathway / Disease

## Summary
Cardiolipin (CL) is an important component of the inner mitochondrial membrane where it constitutes about 20% of the total lipid composition. It is essential for the optimal function of numerous enzymes that are involved in mitochondrial energy metabolism. (Wikipedia) Cardiolipin biosynthesis occurs mainly in the mitochondria, but there also exists an alternative synthesis route for CDP-diacylglycerol that takes place in the endoplasmic reticulum. This second route may supplement this pathway. All membrane-localized enzymes are coloured dark green in the image. First, dihydroxyacetone phosphate (or glycerone phosphate) from glycolysis is used by the cytosolic enzyme glycerol-3-phosphate dehydrogenase [NAD(+)] to synthesize sn-glycerol 3-phosphate. Second, the mitochondrial outer membrane enzyme glycerol-3-phosphate acyltransferase esterifies an acyl-group to the sn-1 position of sn-glycerol 3-phosphate to form 1-acyl-sn-glycerol 3-phosphate (lysophosphatidic acid or LPA). Third, the enzyme 1-acyl-sn-glycerol-3-phosphate acyltransferase converts LPA into phosphatidic acid (PA or 1,2-diacyl-sn-glycerol 3-phosphate) by esterifying an acyl-group to the sn-2 position of the glycerol backbone. PA is then transferred to the inner mitochondrial membrane to continue cardiolipin synthesis. Fourth, magnesium-dependent phosphatidate cytidylyltransferase catalyzes the conversion of PA into CDP-diacylglycerol. Fifth, CDP-diacylglycerol--glycerol-3-phosphate 3-phosphatidyltransferase synthesizes phosphatidylglycerophosphate (PGP). Sixth, phosphatidylglycerophosphatase and protein-tyrosine phosphatase dephosphorylates PGP to form phosphatidylglycerol (PG). Last, cardiolipin synthase catalyzes the synthesis of cardiolipin by transferring a phosphatidyl group from a second CDP-diacylglycerol to PG. It requires a divalent metal cation cofactor. Newly synthesized cardiolipins undergo remodeling, a process carried out by the enzyme tafazzin. A mutated tafazzin gene disrupts this post-synthetic remodeling and causes Barth syndrome (BTHS), an X-linked human disease (PMID: 16973164). BTHS patients seem to lack acyl specificity and consequently, many potential cardiolipin species can exist (PMID: 16226238).

## Proteins
Phosphatidate cytidylyltransferase 2 (CDS2, O95674); Cardiolipin synthase (CRLS1, Q9UJA2); CDP-diacylglycerol--glycerol-3-phosphate 3-phosphatidyltransferase, mitochondrial (PGS1, Q32NB8); Glycerol-3-phosphate acyltransferase 1, mitochondrial (GPAM, Q9HCL2); Glycerol-3-phosphate dehydrogenase [NAD(+)], cytoplasmic (GPD1, P21695); Phosphatidylglycerophosphatase and protein-tyrosine phosphatase 1 (PTPMT1, Q8WUK0); 1-acyl-sn-glycerol-3-phosphate acyltransferase epsilon (AGPAT5, Q9NUQ2)

## Metabolites
CDP-DG(18:2(9Z,11Z)/a-17:0); CDP-DG(i-13:0/i-20:0); CL(i-13:0/i-20:0/18:2(9Z,11Z)/a-17:0); Coenzyme A; Cytidine monophosphate; Cytidine triphosphate; Dihydroxyacetone phosphate; Glycerol 3-phosphate; Hydrogen Ion; Isoeicosanoyl-CoA; Isotridecanoyl-CoA; LPA(i-13:0/0:0); NAD; NADH; PA(i-13:0/i-20:0); PG(i-13:0/i-20:0); PGP(i-13:0/i-20:0); Phosphate; Pyrophosphate; Water

## Reactions
1. NADH + Dihydroxyacetone phosphate + Hydrogen Ion => NAD + Glycerol 3-phosphate; catalyst: Glycerol-3-phosphate dehydrogenase [NAD(+)], cytoplasmic (GPD1)
2. Isotridecanoyl-CoA + Glycerol 3-phosphate => Coenzyme A + LPA(i-13:0/0:0); catalyst: Glycerol-3-phosphate acyltransferase 1, mitochondrial (GPAM)
3. LPA(i-13:0/0:0) + Isoeicosanoyl-CoA => Coenzyme A + PA(i-13:0/i-20:0); catalyst: 1-acyl-sn-glycerol-3-phosphate acyltransferase epsilon (AGPAT5)
4. Cytidine triphosphate + PA(i-13:0/i-20:0) => CDP-DG(i-13:0/i-20:0) + Pyrophosphate; catalyst: Phosphatidate cytidylyltransferase 2 (CDS2); EC 2.7.7.41
5. CDP-DG(i-13:0/i-20:0) + Glycerol 3-phosphate => Cytidine monophosphate + PGP(i-13:0/i-20:0); catalyst: CDP-diacylglycerol--glycerol-3-phosphate 3-phosphatidyltransferase, mitochondrial (PGS1); EC 2.7.8.5
6. Water + PGP(i-13:0/i-20:0) => PG(i-13:0/i-20:0) + Phosphate; catalyst: Phosphatidylglycerophosphatase and protein-tyrosine phosphatase 1 (PTPMT1)
7. PG(i-13:0/i-20:0) + CDP-DG(18:2(9Z,11Z)/a-17:0) => Cytidine monophosphate + CL(i-13:0/i-20:0/18:2(9Z,11Z)/a-17:0); catalyst: Cardiolipin synthase (CRLS1)

## Linked pathways
Glycolysis via Dihydroxyacetone phosphate

## References
PMID 16678169, PMID 21173190, PMID 22409430, PMID 18238778, PMID 16460752, PMID 24549054, PMID 7772607, PMID 14702039, PMID 17974005